One subsystem of B_producta (DriesClose/Validation-PaRMMoSaHN), a genome-scale metabolic model of an organism or community that the file does not name: 6 reactions and 2 genes.

1. fumarate reductase, EC 1.3.5.1
   Fumarate + Menaquinol 8 => Succinate + Menaquinone 8  (cytosol)
   Genes: OCPOBL_18900

2. fumarate reductase complex (i.e. FRD, involved in anaerobic respiration, repressed in aerobic respiration), EC 1.3.5.1
   Succinate + Ubiquinone-8 => Fumarate + Ubiquinol-8  (cytosol)
   Genes: OCPOBL_14035

3. fumarate reductase, EC 1.3.5.1
   Fumarate + 2-Demethylmenaquinol 8 => Succinate + 2-Demethylmenaquinone 8  (cytosol)
   Genes: OCPOBL_18900

4. Succinic dehydrogenase, EC 1.3.5.1
   Succinate + Ubiquinone-6 => Fumarate + Ubiquinol-6  (cytosol)
   Genes: OCPOBL_14035

5. succinate dehydrogenase (menaquinol 7:0 proton), EC 1.3.5.1
   Fumarate [cytosol] + mql7 [extracellular space] <=> Succinate [cytosol] + Menaquinone 7 [extracellular space]
   Genes: OCPOBL_18900

6. succinate dehydrogenase (methylmenaquinol 7: 0proton), EC 1.3.5.1
   Fumarate [cytosol] + methymenaquinol 7 [extracellular space] => Succinate [cytosol] + methylmenaquinone 7 [extracellular space]
   Genes: OCPOBL_18900

Subsystem: succinate to cytochrome c oxidase via plastocyanin